Stanieria-Cyanosphaera (paromita98/RECONSTRUCTION-OF-GENOME-SCALE-METABOLIC-MODEL): succinate to plastoquinol oxidase
Organism: Stanieria cyanosphaera
6 reactions and 2 genes.

1. fumarate reductase (rxn08527_c0), EC 1.3.5.1
   Fumarate + Menaquinol 8 -> Succinate + Menaquinone 8  (cytosol)
   Genes: NC_019748_1_1570805_1570092 and NC_019748_1_2134632_2136218

2. fumarate reductase complex (i.e. FRD, involved in anaerobic respiration, repressed in aerobic respiration) (rxn09272_c0), EC 1.3.5.1
   Succinate + Ubiquinone-8 -> Fumarate + Ubiquinol-8  (cytosol)
   Genes: NC_019748_1_2134632_2136218

3. fumarate reductase (rxn08528_c0), EC 1.3.5.1
   Fumarate + 2-Demethylmenaquinol 8 -> Succinate + 2-Demethylmenaquinone 8  (cytosol)
   Genes: NC_019748_1_1570805_1570092 and NC_019748_1_2134632_2136218

4. Succinic dehydrogenase (rxn09417_c0), EC 1.3.5.1
   Succinate + Ubiquinone-6 -> Fumarate + Ubiquinol-6  (cytosol)
   Genes: NC_019748_1_2134632_2136218

5. succinate dehydrogenase (menaquinol 7:0 proton) (rxn13706_c0), EC 1.3.5.1
   Fumarate [cytosol] + mql7 [extracellular space] <-> Succinate [cytosol] + Menaquinone 7 [extracellular space]
   Genes: NC_019748_1_1570805_1570092 and NC_019748_1_2134632_2136218

6. succinate dehydrogenase (methylmenaquinol 7: 0proton) (rxn13707_c0), EC 1.3.5.1
   Fumarate [cytosol] + methymenaquinol 7 [extracellular space] -> Succinate [cytosol] + methylmenaquinone 7 [extracellular space]
   Genes: NC_019748_1_1570805_1570092 and NC_019748_1_2134632_2136218

Genes: NC_019748_1_1570805_1570092, NC_019748_1_2134632_2136218